Selenocompound metabolism in Prevotella denticola
Subsystem of 28129.57 (emmamglass/ProbioticsAndWomensHealth), a genome-scale metabolic model of Prevotella denticola. It holds 6 reactions and 17 genes.
The model file names no subsystems; reactions are grouped by the subsystem or pathway that their identifiers have in BiGG, VMH, KEGG or MetaCyc, so a group may be only a fragment of its pathway.
The model names genes by KEGG entries, such as pdn:HMPREF9137_1214. These are probably homologs, not this organism's own genes.

1. Hydrogen selenide:NADP+ oxidoreductase (rxn32752_c), EC 1.8.1.-, 1.8.1.9
   3 NADPH + 4 H+ + Selenite <=> Selenide + 3 H2O + 3 NADP  (cytosol)
   Genes: pdn:HMPREF9137_1214 or mll:B1R94_15795 or mdx:BTO20_18380 or tvo:TVG1183005 or mcht:MCHIJ_41150

2. Selenide,Water Dikinase (rxn27531_c), EC 2.7.9.3
   H2O + ATP + Selenide <=> Selenophosphate + Phosphate + AMP + H+  (cytosol)
   Genes: halo:BWR19_15155

3. methaneselenol:NADP+ oxidoreductase (rxn16213_c), EC 1.8.1.9
   Methylselenic acid + 2 NADPH + 3 H+ <=> Methaneselenol + 2 H2O + 2 NADP  (cytosol)
   Genes: pdn:HMPREF9137_1214 or mll:B1R94_15795 or mdx:BTO20_18380 or tvo:TVG1183005 or mcht:MCHIJ_41150

4. Selenomethionine methanethiol-lyase (deaminating) (rxn03263_c), EC 4.4.1.1, 4.4.1.11
   Selenomethionine + H2O <=> Methaneselenol + NH3 + 2-Oxobutyrate  (cytosol)
   Genes: cbi:CLJ_B0032

5. 5-methyltetrahydropteroyltri-L-glutamate:L-selenohomocysteine Se-methyltransferase (rxn16206_c), EC 2.1.1.13, 2.1.1.14
   5-Methyltetrahydropteroyltri-L-glutamate + Selenohomocysteine <=> Tetrahydropteroyltri-L-glutamate + Selenomethionine  (cytosol)
   Genes: plab:C6361_35600 or pdn:HMPREF9137_0954 or daa:AKL17_2636

6. ATP:selenate adenylyltransferase (rxn23129_c), EC 2.7.7.4
   Selenate + ATP <=> PPi + Adenylylselenate  (cytosol)
   Genes: sno:Snov_3279 or aar:Acear_2132 or fer:FNB15_04195 or swd:Swoo_1687 or bra:BRADO1063 or nde:NIDE0411 or mfn:Ga0123462_0407